One subsystem of output_orthofinder_from_UTI89 (PaulineGHG/aucomana), a genome-scale metabolic model of an organism or community that the file does not name: 3 reactions and 3 genes.

1. S-ribosylhomocysteinase
   S-ribosyl-L-homocysteine => L-homocysteine + autoinducer 2  (cytosol)
   Genes: ECIAI1_2782

2. 5-methyltetrahydropteroyltriglutamate-- homocysteine methyltransferase
   5-methyltetrahydropteroyl tri-L-glutamate + L-homocysteine => tetrahydropteroyl tri-L-glutamate + L-methionine  (cytosol)
   Genes: ECIAI1_4024

3. S-adenosylmethionine synthetase
   ATP + H2O + L-methionine => S-adenosyl-L-methionine + phosphate + diphosphate  (cytosol)
   Genes: ECIAI1_3075

Genes: ECIAI1_4024, ECIAI1_2782, ECIAI1_3075

Subsystem: S-adenosyl-L-methionine salvage I